Path2Models BMID000000140537: Biosynthesis of vancomycin group antibiotics
Organism: Tropheryma whipplei (strain TW08/27)
1 reaction and 1 gene.
The model assigns no subsystems; reactions are grouped by the KEGG pathway of their KEGG reaction, so a group may be only a fragment of its pathway. Arrows are two-way because the pipeline did not curate directions.

1. dTDPglucose 4,6-hydro-lyase, EC 4.2.1.46
   H2O + dTDP-4-dehydro-6-deoxy-alpha-D-glucose ⇌ dTDP-alpha-D-glucose  (intracellular)
   Genes: rfbB [TW033]